Cardiolipin Biosynthesis CL(10:0/12:0/i-14:0/17:0) (SMP0176816, PW178508)

Organism: Homo sapiens
Category: Metabolic

Reactions among these elements
1. Dihydroxyacetone phosphate + NADH => Glycerol 3-phosphate + NAD; catalyst: Glycerol-3-phosphate dehydrogenase [NAD(+)], cytoplasmic (GPD1)
2. Decanoyl-CoA + Glycerol 3-phosphate => Coenzyme A + LysoPA(10:0/0:0); catalyst: Glycerol-3-phosphate acyltransferase (GPAM), glycerol-3-phosphate acyltransferase
3. LysoPA(10:0/0:0) + Lauroyl-CoA => Coenzyme A + PA(10:0/12:0); catalyst: 1-Acyl-sn-glycerol-3-phosphate acyltransferase epsilon

Proteins
Glycerol-3-phosphate dehydrogenase [NAD(+)], cytoplasmic (GPD1, P21695); 1-Acyl-sn-glycerol-3-phosphate acyltransferase epsilon (AGPAT5, Q9NUQ2); Phosphatidate cytidylyltransferase 2 (CDS2, O95674); CDP-diacylglycerol--glycerol-3-phosphate 3-phosphatidyltransferase, mitochondrial (PGS1, Q32NB8); Phosphatidylglycerophosphatase and protein-tyrosine phosphatase 1 (PTPMT1, Q8WUK0); Cardiolipin synthase (CRLS1, Q9UJA2); Glycerol-3-phosphate acyltransferase

Genes in the diagram
GPAM

Metabolites
CDP-DG(10:0/12:0); Coenzyme A; Cytidine monophosphate; Cytidine triphosphate; Decanoyl-CoA; Dihydroxyacetone phosphate; Glycerol 3-phosphate; Hydrogen Ion; Lauroyl-CoA; LysoPA(10:0/0:0); NAD; NADH; PA(10:0/12:0); PG(16:0/16:0); PGP(10:0/12:0); Phosphate; Pyrophosphate; Water

Summary
Cardiolipin (CL) is an important component of the inner mitochondrial membrane where it constitutes about 20% of the total lipid composition. It is essential for the optimal function of numerous enzymes that are involved in mitochondrial energy metabolism (Wikipedia). Cardiolipin biosynthesis occurs mainly in the mitochondria, but there also exists an alternative synthesis route for CDP-diacylglycerol that takes place in the endoplasmic reticulum. This second route may supplement this pathway. All membrane-localized enzymes are coloured dark green in the image. First, dihydroxyacetone phosphate (or glycerone phosphate) from glycolysis is used by the cytosolic enzyme glycerol-3-phosphate dehydrogenase [NAD(+)] to synthesize sn-glycerol 3-phosphate. Second, the mitochondrial outer membrane enzyme glycerol-3-phosphate acyltransferase esterifies an acyl-group to the sn-1 position of sn-glycerol 3-phosphate to form 1-acyl-sn-glycerol 3-phosphate (lysophosphatidic acid or LPA). Third, the enzyme 1-acyl-sn-glycerol-3-phosphate acyltransferase converts LPA into phosphatidic acid (PA or 1,2-diacyl-sn-glycerol 3-phosphate) by esterifying an acyl-group to the sn-2 position of the glycerol backbone. PA is then transferred to the inner mitochondrial membrane to continue cardiolipin synthesis. Fourth, magnesium-dependent phosphatidate cytidylyltransferase catalyzes the conversion of PA into CDP-diacylglycerol. Fifth, CDP-diacylglycerol--glycerol-3-phosphate 3-phosphatidyltransferase synthesizes phosphatidylglycerophosphate (PGP). Sixth, phosphatidylglycerophosphatase and protein-tyrosine phosphatase dephosphorylates PGP to form phosphatidylglycerol (PG). Last, cardiolipin synthase catalyzes the synthesis of cardiolipin by transferring a phosphatidyl group from a second CDP-diacylglycerol to PG. It requires a divalent metal cation cofactor.

References
PMID 16678169, PMID 21173190, PMID 22409430, PMID 18238778, PMID 24549054, PMID 7772607, PMID 14702039, PMID 17974005